Phenylalanine metabolism in an organism or community that the file does not name
Subsystem of Arthrobacter_CORRECTED (javiersolerasanchez/TFG_MicrobialCommunity), a genome-scale metabolic model of an organism or community that the file does not name. It holds 14 reactions and 8 genes.
The model file names no subsystems; reactions are grouped by the subsystem or pathway that their identifiers have in BiGG, VMH, KEGG or MetaCyc, so a group may be only a fragment of its pathway.

reaction | equation | compartment | EC | gene rule | PMID
L-Phenylalanine carboxy-lyase | L-Phenylalanine + H+ → CO2 + Phenethylamine | cytosol_0 | 4.1.1.28, 4.1.1.53 | kb|g.684.peg.4518 | -
Reaction Added from: gene association: original name:Phenethylamine:oxygen oxidoreductase (deaminating) added from:Arthrobacter_aurescens_TC1_SEED_model | H2O [cytosol_0] + O2 [cytosol_0] + Phenethylamine [cytosol_0] ⇌ NH3 [cytosol_0] + H2O2 [cytosol_0] + alpha-Tolualdehyde [cytosol] | several | 1.4.3.21, 1.4.3.4, 1.4.3.6 | - | -
Reaction Added from: gene association: original name:Phenylacetaldehyde:NAD+ oxidoreductase added from:Arthrobacter_aurescens_TC1_SEED_model | H2O [cytosol_0] + NAD [cytosol_0] + alpha-Tolualdehyde [cytosol] ⇌ NADH [cytosol_0] + H+ [cytosol_0] + PACT [cytosol_0] | several | 1.2.1.39, 1.2.1.5 | - | -
Phenylacetate:CoA ligase | ATP + CoA + PACT ⇌ PPi + AMP + Phenylacetyl-CoA | cytosol_0 | 6.2.1.30 | kb|g.684.peg.2995 | -
rxn04073 | Glycine [cytosol_0] + Phenylacetyl-CoA [cytosol_0] → CoA [cytosol_0] + H+ [cytosol_0] + Phenylacetylglycine [cytosol] | several | 2.3.1.13, 2.3.1.192 | - | -
2-phenylacetamide amidohydrolase | H2O + H+ + 2-Phenylacetamide ⇌ NH3 + PACT | cytosol_0 | 3.5.1.4 | kb|g.684.peg.3824 | -
Reaction Added from: gene association: original name:Succinyl-CoA:acetyl-CoA C-acyltransferase added from:Arthrobacter_aurescens_TC1_SEED_model | Acetyl-CoA + Succinyl-CoA ⇌ CoA + 3-Oxoadipyl-CoA | cytosol_0 | 2.3.1.-, 2.3.1.16, 2.3.1.174 | - | -
(S)-3-hydroxyacyl-CoA:NAD+ oxidoreductase | NAD + (3S)-3-Hydroxyadipyl-CoA ⇌ NADH + H+ + 3-Oxoadipyl-CoA | cytosol_0 | 1.1.1.157, 1.1.1.35 | () and (kb|g.684.peg.673 or kb|g.684.peg.964) | -
Reaction Added from: gene association: original name:3-phenylpropanoate,NADH:oxygen oxidoreductase (2,3-hydroxylating) added from:Arthrobacter_aurescens_TC1_SEED_model | NADH [cytosol_0] + O2 [cytosol_0] + H+ [cytosol_0] + Phenylpropanoate [cytosol] ⇌ NAD [cytosol_0] + cis-3-(3-carboxyethyl)-3,5-cyclohexadiene-1,2-diol [cytosol] | several | 1.14.12.19 | - | -
Reaction Added from: gene association: original name:trans-Cinnamate,NADH:oxygen oxidoreductase (2,3-hydroxylating) added from:Arthrobacter_aurescens_TC1_SEED_model | NADH [cytosol_0] + O2 [cytosol_0] + H+ [cytosol_0] + (E)-Cinnamate [cytosol] ⇌ NAD [cytosol_0] + cis-3-(3-Carboxyethenyl)-3,5-cyclohexadiene-1,2-diol [cytosol] | several | 1.14.12.19 | - | -
L-Phenylalanine:2-oxoglutarate aminotransferase | 2-Oxoglutarate + L-Phenylalanine ⇌ L-Glutamate + Phenylpyruvate | cytosol_0 | 2.6.1.1, 2.6.1.5, 2.6.1.57 | kb|g.684.peg.29 and kb|g.684.peg.3856 | -
Phenylpyruvate:oxygen oxidoreductase (hydroxylating,decarboxylating) | O2 + Phenylpyruvate → CO2 + 2-Hydroxyphenylacetate | cytosol_0 | 1.13.11.27 | kb|g.684.peg.3045 | -
Reaction Added from: gene association: original name:N-Benzoylglycine amidohydrolase added from:Arthrobacter_aurescens_TC1_SEED_model | H2O [cytosol_0] + Hippurate [cytosol] → Glycine [cytosol_0] + Benzoate [cytosol_0] | several | 3.5.1.32 | - | -
Reaction Added from: gene association: original name:(3S)-3-hydroxyacyl-CoA hydro-lyase added from:Arthrobacter_aurescens_TC1_SEED_model | H2O [cytosol_0] + 5-Carboxy-2-pentenoyl-CoA [cytosol] ⇌ (3S)-3-Hydroxyadipyl-CoA [cytosol_0] | several | 4.2.1.17 | - | -